Alcanivorax-pacificus (paromita98/RECONSTRUCTION-OF-GENOME-SCALE-METABOLIC-MODEL): pyruvate fermentation to (S)-acetoin
Organism: Isoalcanivorax pacificus
8 reactions and 3 genes.

1. Acetoin:NAD+ oxidoreductase (rxn01685_c0), EC 1.1.1.304
   NAD + ACTN <-> H+ + NADH + DTYL  (cytosol)

2. pyruvate:pyruvate acetaldehydetransferase (decarboxylating) (rxn00003_c0), EC 2.2.1.6, 4.1.3.18
   H+ + 2 Pyruvate -> CO2 + ALCTT  (cytosol)
   Genes: (NZ_CP004387_1_1315113_1313485 or NZ_CP004387_1_705470_707179) and NZ_CP004387_1_707182_707664

3. 2-Acetolactate pyruvate-lyase (carboxylating) (rxn02185_c0), EC 2.2.1.6, 4.1.3.18
   ALCTT + TPP <-> Pyruvate + 2-Hydroxyethyl-ThPP  (cytosol)
   Genes: (NZ_CP004387_1_1315113_1313485 or NZ_CP004387_1_705470_707179) and NZ_CP004387_1_707182_707664

4. pyruvate:thiamin diphosphate acetaldehydetransferase (decarboxylating) (rxn00011_c0), EC 1.2.4.1
   H+ + Pyruvate + TPP -> CO2 + 2-Hydroxyethyl-ThPP  (cytosol)
   Genes: (NZ_CP004387_1_1315113_1313485 or NZ_CP004387_1_705470_707179) and NZ_CP004387_1_707182_707664

5. (S)-2-Aceto-2-hydroxybutanoate pyruvate-lyase (carboxylating) (rxn03194_c0), EC 2.2.1.6, 4.1.3.18
   2-Hydroxyethyl-ThPP + 2-Oxobutyrate <-> TPP + 2-Aceto-2-hydroxybutanoate  (cytosol)
   Genes: (NZ_CP004387_1_1315113_1313485 or NZ_CP004387_1_705470_707179) and NZ_CP004387_1_707182_707664

6. (S)-2-Acetolactate pyruvate-lyase (carboxylating) (rxn15491_c0), EC 2.2.1.6, 4.1.3.18
   TPP + (2S)-2-hydroxy-2-methyl-3-oxobutanoate <-> Pyruvate + 2-Hydroxyethyl-ThPP  (cytosol)
   Genes: (NZ_CP004387_1_1315113_1313485 or NZ_CP004387_1_705470_707179) and NZ_CP004387_1_707182_707664

7. pyruvate:2-oxobutanoate acetaldehydetransferase (decarboxylating) (rxn08043_c0), EC 2.2.1.6, 4.1.3.18
   H+ + Pyruvate + 2-Oxobutyrate -> CO2 + 2-Aceto-2-hydroxybutanoate  (cytosol)
   Genes: (NZ_CP004387_1_1315113_1313485 or NZ_CP004387_1_705470_707179) and NZ_CP004387_1_707182_707664

8. pyruvate:pyruvate acetaldehydetransferase (decarboxylating) (rxn15021_c0), EC 2.2.1.6, 4.1.3.18
   H+ + 2 Pyruvate -> CO2 + (2S)-2-hydroxy-2-methyl-3-oxobutanoate  (cytosol)
   Genes: (NZ_CP004387_1_1315113_1313485 or NZ_CP004387_1_705470_707179) and NZ_CP004387_1_707182_707664